Fructose and mannose metabolism in [Coprobacillus] sp. CAG:698 (metagenomic species pangenome msp_1007)
Subsystem of Gut microbiome atlas model msp_1007, a genome-scale metabolic model of [Coprobacillus] sp. CAG:698 (metagenomic species pangenome msp_1007). It holds 8 reactions.
The model file names no subsystems; reactions are grouped by the subsystem or pathway that their identifiers have in BiGG, VMH, KEGG or MetaCyc, so a group may be only a fragment of its pathway.

- ATP + D-Fructose → ADP + D-fructose-1-phosphate in the cytosol. ATP:D-fructose 1-phosphotransferase (EC 2.7.1.3), no gene assigned.
- D-fructose-1-phosphate → Glycerone-phosphate + D-Glyceraldehyde in the cytosol. D-Fructose 1-phosphate D-glyceraldehyde-3-phosphate-lyase (EC 4.1.2.13), no gene assigned.
- L-Fuculose1-phosphate ⇌ Glycerone-phosphate + L-Lactaldehyde in the cytosol. L-Fuculose-1-phosphate lactaldehyde-lyase (EC 4.1.2.17), no gene assigned.
- ATP + D-Glyceraldehyde → ADP + Glyceraldehyde3-phosphate in the cytosol. ATP:D-glyceraldehyde 3-phosphotransferase (EC 2.7.1.28), no gene assigned.
- D-mannose-6-phosphate ⇌ D-Mannose1-phosphate in the cytosol. D-Mannose 6-phosphate 1,6-phosphomutase (EC 5.4.2.8), no gene assigned.
- GTP + D-Mannose1-phosphate ⇌ PPi + GDP-mannose in the cytosol. GTP:alpha-D-mannose-1-phosphate guanylyltransferase (EC 2.7.7.13), no gene assigned.
- L-Fucose ⇌ L-Fuculose in the cytosol. L-Fucose ketol-isomerase (EC 5.3.1.25), no gene assigned.
- H+ + D-Fructose + Protein N-pros-phosphohistidine → D-fructose-1-phosphate + Protein histidine in the cytosol. Protein-N(pai)-phosphohistidine:sugar N(pai)-phosphotransferase (EC 2.7.1.69), no gene assigned.